Galactose metabolism in Methanobrevibacter smithii 1 (metagenomic species pangenome msp_0585)
Subsystem of Gut microbiome atlas model msp_0585, a genome-scale metabolic model of Methanobrevibacter smithii 1 (metagenomic species pangenome msp_0585). It holds 17 reactions.
The model file names no subsystems; reactions are grouped by the subsystem or pathway that their identifiers have in BiGG, VMH, KEGG or MetaCyc, so a group may be only a fragment of its pathway.

1. UDPglucose 4-epimerase, EC 5.1.3.2
   UDP-glucose ⇌ UDP-galactose  (cytosol)

2. UDP-D-galactopyranose furanomutase, EC 5.4.99.9
   UDP-galactose ⇌ UDP-D-galacto-1,4-furanose  (cytosol)

3. Galactosylglycerol galactohydrolase, EC 3.2.1.22
   H2O + Galactosylglycerol → Glycerol + Galactose  (cytosol)

4. ATP:D-galactose 1-phosphotransferase, EC 2.7.1.6
   ATP + Galactose → ADP + D-Galactose 1-phosphate  (cytosol)

5. 1-alpha-D-Galactosyl-myo-inositol galactohydrolase, EC 3.2.1.22
   H2O + Galactinol → Galactose + L-Inositol  (cytosol)

6. Epimelibiose galactohydrolase, EC 3.2.1.22
   H2O + Epimelibiose → Galactose + D-Mannose  (cytosol)

7. Melibiitol galactohydrolase, EC 3.2.1.22
   H2O + Melibiitol → Galactose + Sorbitol  (cytosol)

8. D-Galactonate hydro-lyase, EC 4.2.1.6
   D-Galactonate → H2O + 2-Dehydro-3-deoxy-D-galactonate  (cytosol)

9. ATP:D-tagatose-6-phosphate 1-phosphotransferase, EC 2.7.1.11, 2.7.1.144, 2.7.1.145, 2.7.1.56
   ATP + D-Tagatose 6-phosphate → ADP + D-Tagatose 1,6-biphosphate  (cytosol)

10. ITP:D-Tagatose 6-phosphate 1-phosphotransferase, EC 2.7.1.11
   ITP + D-Tagatose 6-phosphate ⇌ IDP + D-Tagatose 1,6-biphosphate  (cytosol)

11. CTP:D-Tagatose 6-phosphate 1-phosphotransferase, EC 2.7.1.11
   CTP + D-Tagatose 6-phosphate → CDP + D-Tagatose 1,6-biphosphate  (cytosol)

12. UTP:D-Tagatose 6-phosphate 1-phosphotransferase, EC 2.7.1.11
   UTP + D-Tagatose 6-phosphate → UDP + D-Tagatose 1,6-biphosphate  (cytosol)

13. a-galactosidase (stachyose), EC 3.2.1.22
   H2O + Stachyose → Galactose + Melitose  (cytosol)

14. Raffinose galactohydrolase, EC 3.2.1.22
   H2O + Melitose → Sucrose + Galactose  (cytosol)

15. alpha-D-Glucoside glucohydrolase, EC 3.2.1.20, 3.2.1.26, 3.2.1.48
   H2O + Sucrose → D-Glucose + D-Fructose  (cytosol)

16. rxn03838, EC 3.2.1.22
   H2O + Manninotriose → Galactose + Melibiose  (cytosol)

17. alpha-D-Glucoside glucohydrolase, EC 3.2.1.20, 3.2.1.22
   H2O + Melibiose → D-Glucose + Galactose  (cytosol)